Cardiolipin Biosynthesis CL(10:0/10:0/13:0/23:0) (SMP0596809)

Organism: Rattus norvegicus
Category: Metabolite Pathway / Metabolic
Propagated by homology from SMP0175384

Summary
Cardiolipin (CL) is an important component of the inner mitochondrial membrane where it constitutes about 20% of the total lipid composition. It is essential for the optimal function of numerous enzymes that are involved in mitochondrial energy metabolism (Wikipedia). Cardiolipin biosynthesis occurs mainly in the mitochondria, but there also exists an alternative synthesis route for CDP-diacylglycerol that takes place in the endoplasmic reticulum. This second route may supplement this pathway. All membrane-localized enzymes are coloured dark green in the image. First, dihydroxyacetone phosphate (or glycerone phosphate) from glycolysis is used by the cytosolic enzyme glycerol-3-phosphate dehydrogenase [NAD(+)] to synthesize sn-glycerol 3-phosphate. Second, the mitochondrial outer membrane enzyme glycerol-3-phosphate acyltransferase esterifies an acyl-group to the sn-1 position of sn-glycerol 3-phosphate to form 1-acyl-sn-glycerol 3-phosphate (lysophosphatidic acid or LPA). Third, the enzyme 1-acyl-sn-glycerol-3-phosphate acyltransferase converts LPA into phosphatidic acid (PA or 1,2-diacyl-sn-glycerol 3-phosphate) by esterifying an acyl-group to the sn-2 position of the glycerol backbone. PA is then transferred to the inner mitochondrial membrane to continue cardiolipin synthesis. Fourth, magnesium-dependent phosphatidate cytidylyltransferase catalyzes the conversion of PA into CDP-diacylglycerol. Fifth, CDP-diacylglycerol--glycerol-3-phosphate 3-phosphatidyltransferase synthesizes phosphatidylglycerophosphate (PGP). Sixth, phosphatidylglycerophosphatase and protein-tyrosine phosphatase dephosphorylates PGP to form phosphatidylglycerol (PG). Last, cardiolipin synthase catalyzes the synthesis of cardiolipin by transferring a phosphatidyl group from a second CDP-diacylglycerol to PG. It requires a divalent metal cation cofactor.

References
PMID 15057822, PMID 22673903, PMID 15489334, PMID 15632090